Zeatin biosynthesis in Helicobacter pylori GAMchJs106B
Subsystem of AGORA2 Helicobacter pylori GAMchJs106B, a genome-scale metabolic model of Helicobacter pylori GAMchJs106B, version 2.01. It holds 3 reactions and 3 genes.
Reactions are grouped by the subsystem they have in other AGORA2 strains.

1. 2-Isopentenyl-diphosphate:ATP delta2-isopentenyltransferase
   ATP + Dimethylallyl diphosphate + H+ ⇌ Isopentenyladenosine-5-triphosphate + Diphosphate  (cytoplasm)
   Genes: WP_001971927.1 or HMPREF1431_RS08225

2. O-Acetyl-L-serine acetate-lyase (adding N6-substituted adenine)
   O-Acetyl-L-serine + trans-Zeatin ⇌ Acetate + H+ + Lupinate  (cytoplasm)
   Genes: WP_001972214.1

3. 2-Isopentenyl-diphosphate:ADP delta2-isopentenyltransferase
   ADP + Dimethylallyl diphosphate + H+ ⇌ Isopnetenyladenosine-5-diphosphate + Diphosphate  (cytoplasm)
   Genes: WP_001971927.1 or HMPREF1431_RS08225

Genes: WP_001971927.1, HMPREF1431_RS08225, WP_001972214.1